AGORA2 Streptococcus agalactiae GB00245: Flavonoid, isoflavonoid, and polyphenol metabolism
Organism: Streptococcus agalactiae GB00245
16 reactions and 12 genes.

reaction | equation | compartment | EC | gene rule | PMID
AMZMT: S-Adenosyl-L-methionine:zymosterol C-methyltransferase | S-Adenosyl-L-methionine + zymosterol ⇌ S-Adenosyl-L-homocysteine + Fecosterol + H+ | cytosol | - | SAG0320_RS118820 or WP_000158597.1 | -
CARTNLMT: S-Adenosyl-L-methionine: Cycloartenol Methyltransferase | S-Adenosyl-L-methionine + Cycloartenol ⇌ 24-Methylenecycloartanol + S-Adenosyl-L-homocysteine + H+ | cytosol | - | WP_000158597.1 or SAG0320_RS118820 | -
SMTHFMT: S-Adenosyl-L-methionine:5,7,4-trihydroxyflavone 4-O-methyltransferase | S-Adenosyl-L-methionine + Apigenin ⇌ Acacetin + S-Adenosyl-L-homocysteine + H+ | cytosol | - | WP_000244918.1 or SAG0320_RS113570 | -
HCCOAHCLT: hydroxycinnamoyl-CoA:anthocyanidin 3,5-diglucoside 5-O-glucoside-6-O-hydroxycinnamoyltransferase | Caffeoyl-CoA + Pelargonidin 3,5-di-beta-D-glucoside ⇌ CoA + H+ + Pelargonidin 3-glucoside 5-caffeoylglucoside | cytosol | - | SAG0320_RS112605 | -
HCCOAHCMLT: hydroxycinnamoyl-CoA:anthocyanidin 3,5-diglucoside 5-O-glucoside-6-O-hydroxycinnamoyltransferase | Caffeoyl-CoA + Delphinidin 3,5-diglucoside ⇌ CoA + Delphinidin 3-glucoside 5-caffoyl-glucoside + H+ | cytosol | - | SAG0320_RS112605 | -
HCCOAHCT: hydroxycinnamoyl-CoA:anthocyanidin 3,5-diglucoside 5-O-glucoside-6-O-hydroxycinnamoyltransferase | 4-coumaroyl-CoA(4-) + Pelargonidin 3,5-di-beta-D-glucoside ⇌ Pelargonidin 3-O-beta-D-glucoside 5-O-(6-coumaroyl-beta-D-glucoside) + CoA | cytosol | - | SAG0320_RS112605 | -
HCLCOAHCT: hydroxycinnamoyl-CoA:anthocyanidin 3,5-diglucoside 5-O-glucoside-6-O-hydroxycinnamoyltransferase | 4-coumaroyl-CoA(4-) + Delphinidin 3,5-diglucoside ⇌ Delphinidin 3-O-beta-D-glucoside 5-O-(6-coumaroyl-beta-D-glucoside) + CoA | cytosol | - | SAG0320_RS112605 | -
HCMLCOAHCLT: hydroxycinnamoyl-CoA:anthocyanidin 3,5-diglucoside 5-O-glucoside-6-O-hydroxycinnamoyltransferase | Caffeoyl-CoA + Cyanin ⇌ Cyanidin 3-glucoside 5-caffeoylglucoside + CoA + H+ | cytosol | - | SAG0320_RS112605 | -
HCMLCOAHCT: hydroxycinnamoyl-CoA:anthocyanidin 3,5-diglucoside 5-O-glucoside-6-O-hydroxycinnamoyltransferase | 4-coumaroyl-CoA(4-) + Cyanin ⇌ Cyanidin 3-O-beta-D-glucoside 5-O-(6-coumaroyl-beta-D-glucoside) + CoA | cytosol | - | SAG0320_RS112605 | -
MNDLTOR: (R)-mandelate:NAD+ 2-oxidoreductase | NAD+ + (R)-Mandelate ⇌ Benzoylformate + H+ + NADH | cytosol | - | SAG0320_RS110225 or WP_000542452.1 | -
RCTRNLOR: (R)-(+)-Citronellal:NAD+ Oxidoreductase | H2O + NAD+ + (R)-(+)-Citronellal ⇌ Citronellate + 2 H+ + NADH | cytosol | - | WP_000542452.1 or SAG0320_RS110225 | -
SCTRNLOR: (S)-(-)-Citronellal:NAD+ Oxidoreductase | H2O + NAD+ + (S)-3,7-Dimethyloct-6-enal ⇌ Citronellate + 2 H+ + NADH | cytosol | - | SAG0320_RS110225 or WP_000542452.1 | -
TMCOR: thiomorpholine-3-carboxylate:NADP+ 5,6-oxidoreductase | NADP+ + Thiomorpholine 3-carboxylate ⇌ 3,4-Dehydrothiomorpholine-3-carboxylate + H+ + NADPH | cytosol | - | QOR44_RS05405 or QOR44_RS05410 | -
TMRPNCOR: thiomorpholine-3-carboxylate:NAD+ 5,6-oxidoreductase | NAD+ + Thiomorpholine 3-carboxylate ⇌ 3,4-Dehydrothiomorpholine-3-carboxylate + H+ + NADH | cytosol | - | QOR44_RS05405 or QOR44_RS05410 | -
VXNTHNNI: violaxanthin-neoxanthin isomerase (epoxide-opening) | Violaxanthin ⇌ Neoxanthin | cytosol | - | WP_000675284.1 or SAG0320_RS111560 or WP_000049271.1 | -
VXTHNNXI: violaxanthin-neoxanthin isomerase (epoxide-opening) | 9-cis-Neoxanthin ⇌ 9-cis-Violaxanthin | cytosol | - | WP_000049271.1 or SAG0320_RS111560 or WP_000675284.1 | -